Fluorobenzoate degradation in Methylobacterium extorquens (strain CM4 / NCIMB 13688)
Subsystem of Path2Models BMID000000140590, a genome-scale metabolic model of Methylobacterium extorquens (strain CM4 / NCIMB 13688). It holds 2 reactions and 1 gene.
The model assigns no subsystems; reactions are grouped by the KEGG pathway of their KEGG reaction, so a group may be only a fragment of its pathway. Arrows are two-way because the pipeline did not curate directions.

reaction | equation | compartment | EC | gene rule | PMID
4-fluoromuconolactone lactonohydrolase | H2O + 4-Fluoromuconolactone ⇌ 2 H(+) + maleylacetate + fluoride | intracellular | 3.1.1.45 | Mchl_2140 | -
5-fluoromuconolactone lactonohydrolase | H2O + 5-Fluoromuconolactone ⇌ 2 H(+) + maleylacetate + fluoride | intracellular | 3.1.1.45 | Mchl_2140 | -